Reactions with no subsystem in an organism or community that the file does not name (part 34 of 106)
Subsystem of modelKMX_PH20 (edkerk/pcSecYeastSpecies), a genome-scale metabolic model of an organism or community that the file does not name. It holds 17129 reactions and 738 genes.

7318. KLMA 70045 OG M1 M9 ERAD2B
   KLMA_70045_OG_M1_M9_misf => KLMA_70045_OG_M1_M9_misf_G1  (endoplasmic reticulum)

7319. KLMA 70045 OG M1 M9 GPImisfoldII
   KLMA_70045_OG_M1_M9_misf_G3 => KLMA_70045_OG_M1_M9_misf_G4  (endoplasmic reticulum)

7320. KLMA 70045 OG M1 M9 sec Cue1p Ubc6p Ubc7p Hrd1p Hrd3p Der1p complex
   KLMA_70045_OG_M1_M9_misf_G4 => KLMA_70045_OG_M1_M9_misf_G5  (endoplasmic reticulum)

7321. KLMA 70045 OG M1 M9 ERADM2 sec Cue1p Ubc6p Ubc7p Doa10p complex
   KLMA_70045_OG_M1_M9_misf_G4 => KLMA_70045_OG_M1_M9_misf_G5  (endoplasmic reticulum)

7322. KLMA_70045_degradation_misfolding_c
   KLMA 70045 misfolding => KLMA 70045 subunit  (cytoplasm)

7323. r_KLMA_70045_subunit_degradation
   757 ATP + 757 H2O + KLMA 70045 subunit => 757 H+ + 757 ADP + 757 phosphate + 44 L-glycine + 25 L-serine + 38 L-glutamate + 20 L-glutamine + 39 L-aspartate + 23 L-alanine + 35 L-asparagine + 12 L-arginine + 42 L-threonine + 3 L-cysteine + 7 L-tryptophan + 17 L-methionine + 52 L-leucine + 45 L-valine + 34 L-isoleucine + 28 L-lysine + 34 L-proline + 25 L-histidine + 33 L-phenylalanine + 28 L-tyrosine  (cytoplasm)

7324. KLMA 70045 OG M1 M9 cycle accumulation
   KLMA_70045_OG_M1_M9_misf => KLMA_70045_OG_M1_M9_misf2  (endoplasmic reticulum)

7325. KLMA 70045 OG M1 M8 GLNG Golgi N linked glycosylation I sec Och1p complex
   8 GDP-alpha-D-mannose[Golgi] + KLMA 70045 OG M1 M8[Golgi] => 8 GDP[Golgi] + KLMA 70045 OG M1 M8 GNG G1[Golgi]  (Golgi)

7326. KLMA 70045 OG M1 M8 GLNG Golgi N linked glycosylation II sec MPOLI complex
   8 GDP-alpha-D-mannose[Golgi] + KLMA 70045 OG M1 M8 GNG G1[Golgi] => 8 GDP[Golgi] + KLMA 70045 OG M1 M8 GNG G2[Golgi]  (Golgi)

7327. KLMA 70045 OG M1 M8 GLNG Golgi N linked glycosylation III sec MPoLII complex
   62.4 GDP-alpha-D-mannose[Golgi] + KLMA 70045 OG M1 M8 GNG G2[Golgi] => 62.4 GDP[Golgi] + KLMA 70045 OG M1 M8 GNG G3[Golgi]  (Golgi)

7328. KLMA 70045 OG M1 M8 GLNG Golgi N linked glycosylation II sec Mnn1p Mnn2p Mnn5p complex
   8 GDP-alpha-D-mannose[Golgi] + KLMA 70045 OG M1 M8 GNG G3[Golgi] => 8 GDP[Golgi] + KLMA 70045 OG M1 M8 GNG G4[Golgi]  (Golgi)

7329. KLMA 70045 OG M1 M8 GNG G4 GLOG Golgi O linked manosylation I sec Kre2p ktr1p ktr3p complex
   3 GDP-alpha-D-mannose[Golgi] + KLMA 70045 OG M1 M8 GNG G4[Golgi] => 3 GDP[Golgi] + KLMA 70045 OG M1 M8 GNG G4 GOG G1[Golgi]  (Golgi)

7330. KLMA 70045 OG M1 M8 GNG G4 GLOG Golgi O linked manosylation II sec Mnn1p complex
   2 GDP-alpha-D-mannose[Golgi] + KLMA 70045 OG M1 M8 GNG G4 GOG G1[Golgi] => 2 GDP[Golgi] + KLMA 70045 OG M1 M8 GNG G4 GOG G2[Golgi]  (Golgi)

7331. KLMA_70045_OG_M1_M8_GNG_G4_GOG_G2 Mature
   KLMA 70045 OG M1 M8 GNG G4 GOG G2[Golgi] => KLMA 70045 OG M1 M8 GNG G4 GOG G2 mature[Golgi]  (Golgi)

7332. KLMA_70045_OG_M1_M8_GNG_G4_GOG_G2_mature_GLER3_final demand
   KLMA_70045_mature => KLMA_70045_folding  (endoplasmic reticulum)

7333. KLMA 70050 M9 ERAD2B
   KLMA_70050_M9_misf => KLMA_70050_M9_misf_G1  (endoplasmic reticulum)

7334. KLMA 70050 M9 GPImisfoldII
   KLMA_70050_M9_misf_G3 => KLMA_70050_M9_misf_G4  (endoplasmic reticulum)

7335. KLMA_70050_M9_Survaliancecplx formation of misfoled protein_Yos9p_Hrd3p_Hrd1p_Usa1p_Der1p
   KLMA_70050_M9_misf_G4 => KLMA_70050_M9_misf_G5  (endoplasmic reticulum)

7336. KLMA_70050_degradation_misfolding_c
   KLMA 70050 misfolding => KLMA 70050 subunit  (cytoplasm)

7337. r_KLMA_70050_subunit_degradation
   621 ATP + 621 H2O + KLMA 70050 subunit => 621 H+ + 621 ADP + 621 phosphate + 34 L-glycine + 47 L-serine + 27 L-glutamate + 11 L-glutamine + 13 L-aspartate + 23 L-alanine + 16 L-asparagine + 12 L-arginine + 26 L-threonine + 8 L-cysteine + 10 L-tryptophan + 21 L-methionine + 59 L-leucine + 32 L-valine + 52 L-isoleucine + 22 L-lysine + 14 L-proline + 7 L-histidine + 32 L-phenylalanine + 13 L-tyrosine  (cytoplasm)

7338. KLMA 70050 M9 cycle accumulation
   KLMA_70050_M9_misf => KLMA_70050_M9_misf2  (endoplasmic reticulum)

7339. KLMA 70050 M8 GLNG Golgi N linked glycosylation I sec Och1p complex
   GDP-alpha-D-mannose[Golgi] + KLMA 70050 M8[Golgi] => GDP[Golgi] + KLMA 70050 M8 GNG G1[Golgi]  (Golgi)

7340. KLMA 70050 M8 GLNG Golgi N linked glycosylation II sec MPOLI complex
   GDP-alpha-D-mannose[Golgi] + KLMA 70050 M8 GNG G1[Golgi] => GDP[Golgi] + KLMA 70050 M8 GNG G2[Golgi]  (Golgi)

7341. KLMA 70050 M8 GLNG Golgi N linked glycosylation III sec MPoLII complex
   7.8 GDP-alpha-D-mannose[Golgi] + KLMA 70050 M8 GNG G2[Golgi] => 7.8 GDP[Golgi] + KLMA 70050 M8 GNG G3[Golgi]  (Golgi)

7342. KLMA 70050 M8 GLNG Golgi N linked glycosylation II sec Mnn1p Mnn2p Mnn5p complex
   GDP-alpha-D-mannose[Golgi] + KLMA 70050 M8 GNG G3[Golgi] => GDP[Golgi] + KLMA 70050 M8 GNG G4[Golgi]  (Golgi)

7343. KLMA_70050_M8_GNG_G4 Mature
   KLMA 70050 M8 GNG G4[Golgi] => KLMA 70050 M8 GNG G4 mature[Golgi]  (Golgi)

7344. KLMA_70077 folding into m
   KLMA 70077 peptide => KLMA 70077 folding  (mitochondrion)

7345. KLMA_70077 Misfolding
   KLMA 70077 folding => KLMA 70077 misfolding  (mitochondrion)

7346. KLMA_70077 Misfolding
   KLMA 70077 misfolding => KLMA 70077 subunit  (mitochondrion)

7347. KLMA_70083_ERAD2B
   KLMA_70083_misf => KLMA_70083_misf_G1  (endoplasmic reticulum)

7348. KLMA_70083_ER no real function3
   KLMA_70083_misf_G1 => KLMA_70083_misf_G2  (endoplasmic reticulum)

7349. KLMA_70083_ER no real function4
   KLMA_70083_misf_G2 => KLMA_70083_misf_G3  (endoplasmic reticulum)

7350. KLMA 70083 GPImisfoldII
   KLMA_70083_misf_G3 => KLMA_70083_misf_G4  (endoplasmic reticulum)

7351. KLMA_70083_Survaliancecplx formation of misfoled protein_Yos9p_Hrd3p_Hrd1p_Usa1p_Der1p
   KLMA_70083_misf_G4 => KLMA_70083_misf_G5  (endoplasmic reticulum)

7352. KLMA 70083 ERAD sec Dsk2p Rad23p Uba1p complex
   KLMA 70083 misf G6 => KLMA 70083 misfolding  (cytoplasm)

7353. KLMA_70083_degradation_misfolding_c
   KLMA 70083 misfolding => KLMA 70083 subunit  (cytoplasm)

7354. r_KLMA_70083_subunit_degradation
   824 ATP + 824 H2O + KLMA 70083 subunit => 824 H+ + 824 ADP + 824 phosphate + 36 L-glycine + 56 L-serine + 29 L-glutamate + 16 L-glutamine + 23 L-aspartate + 45 L-alanine + 29 L-asparagine + 24 L-arginine + 44 L-threonine + 7 L-cysteine + 18 L-tryptophan + 16 L-methionine + 60 L-leucine + 56 L-valine + 40 L-isoleucine + 28 L-lysine + 23 L-proline + 14 L-histidine + 44 L-phenylalanine + 27 L-tyrosine  (cytoplasm)

7355. KLMA_70083_cycle_accumulation
   KLMA_70083_misf => KLMA_70083_misf2  (endoplasmic reticulum)

7356. KLMA_70083 Mature
   KLMA_70083[Golgi] => KLMA 70083 mature[Golgi]  (Golgi)

7357. KLMA 70086 M9 ERAD2B
   KLMA_70086_M9_misf => KLMA_70086_M9_misf_G1  (endoplasmic reticulum)

7358. KLMA 70086 M9 GPImisfoldII
   KLMA_70086_M9_misf_G3 => KLMA_70086_M9_misf_G4  (endoplasmic reticulum)

7359. KLMA_70086_M9_Survaliancecplx formation of misfoled protein_Yos9p_Hrd3p_Hrd1p_Usa1p_Der1p
   KLMA_70086_M9_misf_G4 => KLMA_70086_M9_misf_G5  (endoplasmic reticulum)

7360. KLMA_70086_degradation_misfolding_c
   KLMA 70086 misfolding => KLMA 70086 subunit  (cytoplasm)

7361. r_KLMA_70086_subunit_degradation
   724 ATP + 724 H2O + KLMA 70086 subunit => 724 H+ + 724 ADP + 724 phosphate + 40 L-glycine + 28 L-serine + 52 L-glutamate + 16 L-glutamine + 27 L-aspartate + 35 L-alanine + 28 L-asparagine + 26 L-arginine + 36 L-threonine + 9 L-cysteine + 5 L-tryptophan + 13 L-methionine + 57 L-leucine + 44 L-valine + 34 L-isoleucine + 32 L-lysine + 24 L-proline + 20 L-histidine + 18 L-phenylalanine + 14 L-tyrosine  (cytoplasm)

7362. KLMA 70086 M9 cycle accumulation
   KLMA_70086_M9_misf => KLMA_70086_M9_misf2  (endoplasmic reticulum)

7363. KLMA 70086 M8 GLNG Golgi N linked glycosylation I sec Och1p complex
   5 GDP-alpha-D-mannose[Golgi] + KLMA 70086 M8[Golgi] => 5 GDP[Golgi] + KLMA 70086 M8 GNG G1[Golgi]  (Golgi)

7364. KLMA 70086 M8 GLNG Golgi N linked glycosylation II sec MPOLI complex
   5 GDP-alpha-D-mannose[Golgi] + KLMA 70086 M8 GNG G1[Golgi] => 5 GDP[Golgi] + KLMA 70086 M8 GNG G2[Golgi]  (Golgi)

7365. KLMA 70086 M8 GLNG Golgi N linked glycosylation III sec MPoLII complex
   39 GDP-alpha-D-mannose[Golgi] + KLMA 70086 M8 GNG G2[Golgi] => 39 GDP[Golgi] + KLMA 70086 M8 GNG G3[Golgi]  (Golgi)

7366. KLMA 70086 M8 GLNG Golgi N linked glycosylation II sec Mnn1p Mnn2p Mnn5p complex
   5 GDP-alpha-D-mannose[Golgi] + KLMA 70086 M8 GNG G3[Golgi] => 5 GDP[Golgi] + KLMA 70086 M8 GNG G4[Golgi]  (Golgi)

7367. KLMA_70086_M8_GNG_G4 Mature
   KLMA 70086 M8 GNG G4[Golgi] => KLMA 70086 M8 GNG G4 mature[Golgi]  (Golgi)

7368. KLMA 70104 M9 ERAD2B
   KLMA_70104_M9_misf => KLMA_70104_M9_misf_G1  (endoplasmic reticulum)

7369. KLMA 70104 M9 GPImisfoldII
   KLMA_70104_M9_misf_G3 => KLMA_70104_M9_misf_G4  (endoplasmic reticulum)

7370. KLMA_70104_M9_Survaliancecplx formation of misfoled protein_Yos9p_Hrd3p_Hrd1p_Usa1p_Der1p
   KLMA_70104_M9_misf_G4 => KLMA_70104_M9_misf_G5  (endoplasmic reticulum)

7371. KLMA_70104_degradation_misfolding_c
   KLMA 70104 misfolding => KLMA 70104 subunit  (cytoplasm)

7372. r_KLMA_70104_subunit_degradation
   900 ATP + 900 H2O + KLMA 70104 subunit => 900 H+ + 900 ADP + 900 phosphate + 44 L-glycine + 44 L-serine + 23 L-glutamate + 14 L-glutamine + 32 L-aspartate + 49 L-alanine + 28 L-asparagine + 29 L-arginine + 40 L-threonine + 18 L-cysteine + 13 L-tryptophan + 20 L-methionine + 45 L-leucine + 65 L-valine + 50 L-isoleucine + 39 L-lysine + 24 L-proline + 26 L-histidine + 50 L-phenylalanine + 41 L-tyrosine  (cytoplasm)

7373. KLMA 70104 M9 cycle accumulation
   KLMA_70104_M9_misf => KLMA_70104_M9_misf2  (endoplasmic reticulum)

7374. KLMA 70104 M8 GLNG Golgi N linked glycosylation I sec Och1p complex
   6 GDP-alpha-D-mannose[Golgi] + KLMA 70104 M8[Golgi] => 6 GDP[Golgi] + KLMA 70104 M8 GNG G1[Golgi]  (Golgi)

7375. KLMA 70104 M8 GLNG Golgi N linked glycosylation II sec MPOLI complex
   6 GDP-alpha-D-mannose[Golgi] + KLMA 70104 M8 GNG G1[Golgi] => 6 GDP[Golgi] + KLMA 70104 M8 GNG G2[Golgi]  (Golgi)

7376. KLMA 70104 M8 GLNG Golgi N linked glycosylation III sec MPoLII complex
   46.8 GDP-alpha-D-mannose[Golgi] + KLMA 70104 M8 GNG G2[Golgi] => 46.8 GDP[Golgi] + KLMA 70104 M8 GNG G3[Golgi]  (Golgi)

7377. KLMA 70104 M8 GLNG Golgi N linked glycosylation II sec Mnn1p Mnn2p Mnn5p complex
   6 GDP-alpha-D-mannose[Golgi] + KLMA 70104 M8 GNG G3[Golgi] => 6 GDP[Golgi] + KLMA 70104 M8 GNG G4[Golgi]  (Golgi)

7378. KLMA_70104_M8_GNG_G4 Mature
   KLMA 70104 M8 GNG G4[Golgi] => KLMA 70104 M8 GNG G4 mature[Golgi]  (Golgi)

7379. KLMA_70145_ERAD2B
   KLMA_70145_misf => KLMA_70145_misf_G1  (endoplasmic reticulum)

7380. KLMA_70145_ER no real function3
   KLMA_70145_misf_G1 => KLMA_70145_misf_G2  (endoplasmic reticulum)

7381. KLMA_70145_ER no real function4
   KLMA_70145_misf_G2 => KLMA_70145_misf_G3  (endoplasmic reticulum)

7382. KLMA 70145 GPImisfoldII
   KLMA_70145_misf_G3 => KLMA_70145_misf_G4  (endoplasmic reticulum)

7383. KLMA_70145_Survaliancecplx formation of misfoled protein_Yos9p_Hrd3p_Hrd1p_Usa1p_Der1p
   KLMA_70145_misf_G4 => KLMA_70145_misf_G5  (endoplasmic reticulum)

7384. KLMA 70145 ERAD sec Dsk2p Rad23p Uba1p complex
   KLMA 70145 misf G6 => KLMA 70145 misfolding  (cytoplasm)

7385. KLMA_70145_degradation_misfolding_c
   KLMA 70145 misfolding => KLMA 70145 subunit  (cytoplasm)

7386. r_KLMA_70145_subunit_degradation
   876 ATP + 876 H2O + KLMA 70145 subunit => 876 H+ + 876 ADP + 876 phosphate + 46 L-glycine + 42 L-serine + 35 L-glutamate + 19 L-glutamine + 32 L-aspartate + 57 L-alanine + 27 L-asparagine + 41 L-arginine + 29 L-threonine + 15 L-cysteine + 15 L-tryptophan + 23 L-methionine + 65 L-leucine + 42 L-valine + 40 L-isoleucine + 29 L-lysine + 28 L-proline + 13 L-histidine + 56 L-phenylalanine + 21 L-tyrosine  (cytoplasm)

7387. KLMA_70145_cycle_accumulation
   KLMA_70145_misf => KLMA_70145_misf2  (endoplasmic reticulum)

7388. KLMA_70145 Mature
   KLMA_70145[Golgi] => KLMA 70145 mature[Golgi]  (Golgi)

7389. KLMA 70152 OG M1 M9 ERAD2B
   KLMA_70152_OG_M1_M9_misf => KLMA_70152_OG_M1_M9_misf_G1  (endoplasmic reticulum)

7390. KLMA 70152 OG M1 M9 GPImisfoldII
   KLMA_70152_OG_M1_M9_misf_G3 => KLMA_70152_OG_M1_M9_misf_G4  (endoplasmic reticulum)

7391. KLMA_70152_OG_M1_M9_Survaliancecplx formation of misfoled protein_Yos9p_Hrd3p_Hrd1p_Usa1p_Der1p
   KLMA_70152_OG_M1_M9_misf_G4 => KLMA_70152_OG_M1_M9_misf_G5  (endoplasmic reticulum)

7392. KLMA_70152_degradation_misfolding_c
   KLMA 70152 misfolding => KLMA 70152 subunit  (cytoplasm)

7393. r_KLMA_70152_subunit_degradation
   578 ATP + 578 H2O + KLMA 70152 subunit => 578 H+ + 578 ADP + 578 phosphate + 27 L-glycine + 51 L-serine + 14 L-glutamate + 14 L-glutamine + 12 L-aspartate + 30 L-alanine + 14 L-asparagine + 10 L-arginine + 25 L-threonine + 12 L-cysteine + 3 L-tryptophan + 10 L-methionine + 57 L-leucine + 36 L-valine + 41 L-isoleucine + 14 L-lysine + 19 L-proline + 15 L-histidine + 27 L-phenylalanine + 15 L-tyrosine  (cytoplasm)

7394. KLMA 70152 OG M1 M9 cycle accumulation
   KLMA_70152_OG_M1_M9_misf => KLMA_70152_OG_M1_M9_misf2  (endoplasmic reticulum)

7395. KLMA 70152 OG M1 M8 GLNG Golgi N linked glycosylation I sec Och1p complex
   GDP-alpha-D-mannose[Golgi] + KLMA 70152 OG M1 M8[Golgi] => GDP[Golgi] + KLMA 70152 OG M1 M8 GNG G1[Golgi]  (Golgi)

7396. KLMA 70152 OG M1 M8 GLNG Golgi N linked glycosylation II sec MPOLI complex
   GDP-alpha-D-mannose[Golgi] + KLMA 70152 OG M1 M8 GNG G1[Golgi] => GDP[Golgi] + KLMA 70152 OG M1 M8 GNG G2[Golgi]  (Golgi)

7397. KLMA 70152 OG M1 M8 GLNG Golgi N linked glycosylation III sec MPoLII complex
   7.8 GDP-alpha-D-mannose[Golgi] + KLMA 70152 OG M1 M8 GNG G2[Golgi] => 7.8 GDP[Golgi] + KLMA 70152 OG M1 M8 GNG G3[Golgi]  (Golgi)

7398. KLMA 70152 OG M1 M8 GLNG Golgi N linked glycosylation II sec Mnn1p Mnn2p Mnn5p complex
   GDP-alpha-D-mannose[Golgi] + KLMA 70152 OG M1 M8 GNG G3[Golgi] => GDP[Golgi] + KLMA 70152 OG M1 M8 GNG G4[Golgi]  (Golgi)

7399. KLMA 70152 OG M1 M8 GNG G4 GLOG Golgi O linked manosylation I sec Kre2p ktr1p ktr3p complex
   3 GDP-alpha-D-mannose[Golgi] + KLMA 70152 OG M1 M8 GNG G4[Golgi] => 3 GDP[Golgi] + KLMA 70152 OG M1 M8 GNG G4 GOG G1[Golgi]  (Golgi)

7400. KLMA 70152 OG M1 M8 GNG G4 GLOG Golgi O linked manosylation II sec Mnn1p complex
   2 GDP-alpha-D-mannose[Golgi] + KLMA 70152 OG M1 M8 GNG G4 GOG G1[Golgi] => 2 GDP[Golgi] + KLMA 70152 OG M1 M8 GNG G4 GOG G2[Golgi]  (Golgi)

7401. KLMA_70152_OG_M1_M8_GNG_G4_GOG_G2 Mature
   KLMA 70152 OG M1 M8 GNG G4 GOG G2[Golgi] => KLMA 70152 OG M1 M8 GNG G4 GOG G2 mature[Golgi]  (Golgi)

7402. KLMA_70175 folding into m
   KLMA 70175 peptide => KLMA 70175 folding  (mitochondrion)

7403. KLMA_70175 Misfolding
   KLMA 70175 folding => KLMA 70175 misfolding  (mitochondrion)

7404. KLMA_70175 Misfolding
   KLMA 70175 misfolding => KLMA 70175 subunit  (mitochondrion)

7405. KLMA_70184 folding into m
   KLMA 70184 peptide => KLMA 70184 folding  (mitochondrion)

7406. KLMA_70184 Misfolding
   KLMA 70184 folding => KLMA 70184 misfolding  (mitochondrion)

7407. KLMA_70184 Misfolding
   KLMA 70184 misfolding => KLMA 70184 subunit  (mitochondrion)

7408. KLMA 70185 M9 ERAD2B
   KLMA_70185_M9_misf => KLMA_70185_M9_misf_G1  (endoplasmic reticulum)

7409. KLMA 70185 M9 GPImisfoldII
   KLMA_70185_M9_misf_G3 => KLMA_70185_M9_misf_G4  (endoplasmic reticulum)

7410. KLMA 70185 M9 sec Cue1p Ubc6p Ubc7p Hrd1p Hrd3p Der1p complex
   KLMA_70185_M9_misf_G4 => KLMA_70185_M9_misf_G5  (endoplasmic reticulum)

7411. KLMA 70185 M9 ERADM2 sec Cue1p Ubc6p Ubc7p Doa10p complex
   KLMA_70185_M9_misf_G4 => KLMA_70185_M9_misf_G5  (endoplasmic reticulum)

7412. KLMA_70185_degradation_misfolding_c
   KLMA 70185 misfolding => KLMA 70185 subunit  (cytoplasm)

7413. r_KLMA_70185_subunit_degradation
   275 ATP + 275 H2O + KLMA 70185 subunit => 275 H+ + 275 ADP + 275 phosphate + 10 L-glycine + 15 L-serine + 7 L-glutamate + 4 L-glutamine + 2 L-aspartate + 10 L-alanine + 12 L-asparagine + 8 L-arginine + 13 L-threonine + 6 L-cysteine + 7 L-tryptophan + 4 L-methionine + 27 L-leucine + 13 L-valine + 14 L-isoleucine + 13 L-lysine + 4 L-proline + 10 L-histidine + 17 L-phenylalanine + 17 L-tyrosine  (cytoplasm)

7414. KLMA 70185 M9 cycle accumulation
   KLMA_70185_M9_misf => KLMA_70185_M9_misf2  (endoplasmic reticulum)

7415. KLMA 70185 M8 GLNG Golgi N linked glycosylation I sec Och1p complex
   GDP-alpha-D-mannose[Golgi] + KLMA 70185 M8[Golgi] => GDP[Golgi] + KLMA 70185 M8 GNG G1[Golgi]  (Golgi)

7416. KLMA 70185 M8 GLNG Golgi N linked glycosylation II sec MPOLI complex
   GDP-alpha-D-mannose[Golgi] + KLMA 70185 M8 GNG G1[Golgi] => GDP[Golgi] + KLMA 70185 M8 GNG G2[Golgi]  (Golgi)

7417. KLMA 70185 M8 GLNG Golgi N linked glycosylation III sec MPoLII complex
   7.8 GDP-alpha-D-mannose[Golgi] + KLMA 70185 M8 GNG G2[Golgi] => 7.8 GDP[Golgi] + KLMA 70185 M8 GNG G3[Golgi]  (Golgi)

7418. KLMA 70185 M8 GLNG Golgi N linked glycosylation II sec Mnn1p Mnn2p Mnn5p complex
   GDP-alpha-D-mannose[Golgi] + KLMA 70185 M8 GNG G3[Golgi] => GDP[Golgi] + KLMA 70185 M8 GNG G4[Golgi]  (Golgi)

7419. KLMA_70185_M8_GNG_G4 Mature
   KLMA 70185 M8 GNG G4[Golgi] => KLMA 70185 M8 GNG G4 mature[Golgi]  (Golgi)

7420. KLMA_70186_ERAD2B
   KLMA_70186_misf => KLMA_70186_misf_G1  (endoplasmic reticulum)

7421. KLMA_70186_ER no real function3
   KLMA_70186_misf_G1 => KLMA_70186_misf_G2  (endoplasmic reticulum)

7422. KLMA_70186_ER no real function4
   KLMA_70186_misf_G2 => KLMA_70186_misf_G3  (endoplasmic reticulum)

7423. KLMA 70186 GPImisfoldII
   KLMA_70186_misf_G3 => KLMA_70186_misf_G4  (endoplasmic reticulum)

7424. KLMA_70186_Survaliancecplx formation of misfoled protein_Yos9p_Hrd3p_Hrd1p_Usa1p_Der1p
   KLMA_70186_misf_G4 => KLMA_70186_misf_G5  (endoplasmic reticulum)

7425. KLMA 70186 ERAD sec Dsk2p Rad23p Uba1p complex
   KLMA 70186 misf G6 => KLMA 70186 misfolding  (cytoplasm)

7426. KLMA_70186_degradation_misfolding_c
   KLMA 70186 misfolding => KLMA 70186 subunit  (cytoplasm)

7427. r_KLMA_70186_subunit_degradation
   674 ATP + 674 H2O + KLMA 70186 subunit => 674 H+ + 674 ADP + 674 phosphate + 48 L-glycine + 37 L-serine + 22 L-glutamate + 8 L-glutamine + 15 L-aspartate + 49 L-alanine + 25 L-asparagine + 15 L-arginine + 28 L-threonine + 14 L-cysteine + 14 L-tryptophan + 14 L-methionine + 47 L-leucine + 37 L-valine + 42 L-isoleucine + 20 L-lysine + 17 L-proline + 6 L-histidine + 40 L-phenylalanine + 22 L-tyrosine  (cytoplasm)

7428. KLMA_70186_cycle_accumulation
   KLMA_70186_misf => KLMA_70186_misf2  (endoplasmic reticulum)

7429. KLMA_70186 Mature
   KLMA_70186[Golgi] => KLMA 70186 mature[Golgi]  (Golgi)

7430. KLMA 70191 OG M1 M9 ERAD2B
   KLMA_70191_OG_M1_M9_misf => KLMA_70191_OG_M1_M9_misf_G1  (endoplasmic reticulum)

7431. KLMA 70191 OG M1 M9 GPImisfoldII
   KLMA_70191_OG_M1_M9_misf_G3 => KLMA_70191_OG_M1_M9_misf_G4  (endoplasmic reticulum)

7432. KLMA_70191_OG_M1_M9_Survaliancecplx formation of misfoled protein_Yos9p_Hrd3p_Hrd1p_Usa1p_Der1p
   KLMA_70191_OG_M1_M9_misf_G4 => KLMA_70191_OG_M1_M9_misf_G5  (endoplasmic reticulum)

7433. KLMA_70191_degradation_misfolding_c
   KLMA 70191 misfolding => KLMA 70191 subunit  (cytoplasm)

7434. r_KLMA_70191_subunit_degradation
   1465 ATP + 1465 H2O + KLMA 70191 subunit => 1465 H+ + 1465 ADP + 1465 phosphate + 49 L-glycine + 102 L-serine + 61 L-glutamate + 39 L-glutamine + 64 L-aspartate + 59 L-alanine + 61 L-asparagine + 41 L-arginine + 87 L-threonine + 18 L-cysteine + 13 L-tryptophan + 32 L-methionine + 111 L-leucine + 89 L-valine + 76 L-isoleucine + 74 L-lysine + 37 L-proline + 21 L-histidine + 54 L-phenylalanine + 40 L-tyrosine  (cytoplasm)

7435. KLMA 70191 OG M1 M9 cycle accumulation
   KLMA_70191_OG_M1_M9_misf => KLMA_70191_OG_M1_M9_misf2  (endoplasmic reticulum)

7436. KLMA 70191 OG M1 M8 GLNG Golgi N linked glycosylation I sec Och1p complex
   10 GDP-alpha-D-mannose[Golgi] + KLMA 70191 OG M1 M8[Golgi] => 10 GDP[Golgi] + KLMA 70191 OG M1 M8 GNG G1[Golgi]  (Golgi)

7437. KLMA 70191 OG M1 M8 GLNG Golgi N linked glycosylation II sec MPOLI complex
   10 GDP-alpha-D-mannose[Golgi] + KLMA 70191 OG M1 M8 GNG G1[Golgi] => 10 GDP[Golgi] + KLMA 70191 OG M1 M8 GNG G2[Golgi]  (Golgi)

7438. KLMA 70191 OG M1 M8 GLNG Golgi N linked glycosylation III sec MPoLII complex
   78 GDP-alpha-D-mannose[Golgi] + KLMA 70191 OG M1 M8 GNG G2[Golgi] => 78 GDP[Golgi] + KLMA 70191 OG M1 M8 GNG G3[Golgi]  (Golgi)

7439. KLMA 70191 OG M1 M8 GLNG Golgi N linked glycosylation II sec Mnn1p Mnn2p Mnn5p complex
   10 GDP-alpha-D-mannose[Golgi] + KLMA 70191 OG M1 M8 GNG G3[Golgi] => 10 GDP[Golgi] + KLMA 70191 OG M1 M8 GNG G4[Golgi]  (Golgi)

7440. KLMA 70191 OG M1 M8 GNG G4 GLOG Golgi O linked manosylation I sec Kre2p ktr1p ktr3p complex
   3 GDP-alpha-D-mannose[Golgi] + KLMA 70191 OG M1 M8 GNG G4[Golgi] => 3 GDP[Golgi] + KLMA 70191 OG M1 M8 GNG G4 GOG G1[Golgi]  (Golgi)

7441. KLMA 70191 OG M1 M8 GNG G4 GLOG Golgi O linked manosylation II sec Mnn1p complex
   2 GDP-alpha-D-mannose[Golgi] + KLMA 70191 OG M1 M8 GNG G4 GOG G1[Golgi] => 2 GDP[Golgi] + KLMA 70191 OG M1 M8 GNG G4 GOG G2[Golgi]  (Golgi)

7442. KLMA_70191_OG_M1_M8_GNG_G4_GOG_G2 Mature
   KLMA 70191 OG M1 M8 GNG G4 GOG G2[Golgi] => KLMA 70191 OG M1 M8 GNG G4 GOG G2 mature[Golgi]  (Golgi)

7443. KLMA 70199 OG M1 M9 ERAD2B
   KLMA_70199_OG_M1_M9_misf => KLMA_70199_OG_M1_M9_misf_G1  (endoplasmic reticulum)

7444. KLMA 70199 OG M1 M9 GPImisfoldII
   KLMA_70199_OG_M1_M9_misf_G3 => KLMA_70199_OG_M1_M9_misf_G4  (endoplasmic reticulum)

7445. KLMA 70199 OG M1 M9 sec Cue1p Ubc6p Ubc7p Hrd1p Hrd3p Der1p complex
   KLMA_70199_OG_M1_M9_misf_G4 => KLMA_70199_OG_M1_M9_misf_G5  (endoplasmic reticulum)

7446. KLMA 70199 OG M1 M9 ERADM2 sec Cue1p Ubc6p Ubc7p Doa10p complex
   KLMA_70199_OG_M1_M9_misf_G4 => KLMA_70199_OG_M1_M9_misf_G5  (endoplasmic reticulum)

7447. KLMA_70199_degradation_misfolding_c
   KLMA 70199 misfolding => KLMA 70199 subunit  (cytoplasm)

7448. r_KLMA_70199_subunit_degradation
   672 ATP + 672 H2O + KLMA 70199 subunit => 672 H+ + 672 ADP + 672 phosphate + 28 L-glycine + 38 L-serine + 16 L-glutamate + 13 L-glutamine + 22 L-aspartate + 36 L-alanine + 25 L-asparagine + 13 L-arginine + 45 L-threonine + 2 L-cysteine + 10 L-tryptophan + 13 L-methionine + 62 L-leucine + 35 L-valine + 35 L-isoleucine + 22 L-lysine + 26 L-proline + 9 L-histidine + 43 L-phenylalanine + 25 L-tyrosine  (cytoplasm)

7449. KLMA 70199 OG M1 M9 cycle accumulation
   KLMA_70199_OG_M1_M9_misf => KLMA_70199_OG_M1_M9_misf2  (endoplasmic reticulum)

7450. KLMA 70199 OG M1 M8 GLNG Golgi N linked glycosylation I sec Och1p complex
   5 GDP-alpha-D-mannose[Golgi] + KLMA 70199 OG M1 M8[Golgi] => 5 GDP[Golgi] + KLMA 70199 OG M1 M8 GNG G1[Golgi]  (Golgi)

7451. KLMA 70199 OG M1 M8 GLNG Golgi N linked glycosylation II sec MPOLI complex
   5 GDP-alpha-D-mannose[Golgi] + KLMA 70199 OG M1 M8 GNG G1[Golgi] => 5 GDP[Golgi] + KLMA 70199 OG M1 M8 GNG G2[Golgi]  (Golgi)

7452. KLMA 70199 OG M1 M8 GLNG Golgi N linked glycosylation III sec MPoLII complex
   39 GDP-alpha-D-mannose[Golgi] + KLMA 70199 OG M1 M8 GNG G2[Golgi] => 39 GDP[Golgi] + KLMA 70199 OG M1 M8 GNG G3[Golgi]  (Golgi)

7453. KLMA 70199 OG M1 M8 GLNG Golgi N linked glycosylation II sec Mnn1p Mnn2p Mnn5p complex
   5 GDP-alpha-D-mannose[Golgi] + KLMA 70199 OG M1 M8 GNG G3[Golgi] => 5 GDP[Golgi] + KLMA 70199 OG M1 M8 GNG G4[Golgi]  (Golgi)

7454. KLMA 70199 OG M1 M8 GNG G4 GLOG Golgi O linked manosylation I sec Kre2p ktr1p ktr3p complex
   3 GDP-alpha-D-mannose[Golgi] + KLMA 70199 OG M1 M8 GNG G4[Golgi] => 3 GDP[Golgi] + KLMA 70199 OG M1 M8 GNG G4 GOG G1[Golgi]  (Golgi)

7455. KLMA 70199 OG M1 M8 GNG G4 GLOG Golgi O linked manosylation II sec Mnn1p complex
   2 GDP-alpha-D-mannose[Golgi] + KLMA 70199 OG M1 M8 GNG G4 GOG G1[Golgi] => 2 GDP[Golgi] + KLMA 70199 OG M1 M8 GNG G4 GOG G2[Golgi]  (Golgi)

7456. KLMA_70199_OG_M1_M8_GNG_G4_GOG_G2 Mature
   KLMA 70199 OG M1 M8 GNG G4 GOG G2[Golgi] => KLMA 70199 OG M1 M8 GNG G4 GOG G2 mature[Golgi]  (Golgi)

7457. KLMA 70202 M9 ERAD2B
   KLMA_70202_M9_misf => KLMA_70202_M9_misf_G1  (endoplasmic reticulum)

7458. KLMA 70202 M9 GPImisfoldII
   KLMA_70202_M9_misf_G3 => KLMA_70202_M9_misf_G4  (endoplasmic reticulum)

7459. KLMA_70202_M9_Survaliancecplx formation of misfoled protein_Yos9p_Hrd3p_Hrd1p_Usa1p_Der1p
   KLMA_70202_M9_misf_G4 => KLMA_70202_M9_misf_G5  (endoplasmic reticulum)

7460. KLMA_70202_degradation_misfolding_c
   KLMA 70202 misfolding => KLMA 70202 subunit  (cytoplasm)

7461. r_KLMA_70202_subunit_degradation
   211 ATP + 211 H2O + KLMA 70202 subunit => 211 H+ + 211 ADP + 211 phosphate + 7 L-glycine + 16 L-serine + 18 L-glutamate + 8 L-glutamine + 5 L-aspartate + 21 L-alanine + 7 L-asparagine + 7 L-arginine + 2 L-threonine + 4 L-methionine + 17 L-leucine + 8 L-valine + 7 L-isoleucine + 13 L-lysine + 10 L-proline + L-histidine + 6 L-phenylalanine + 7 L-tyrosine  (cytoplasm)

7462. KLMA 70202 M9 cycle accumulation
   KLMA_70202_M9_misf => KLMA_70202_M9_misf2  (endoplasmic reticulum)

7463. KLMA 70202 M8 GLNG Golgi N linked glycosylation I sec Och1p complex
   GDP-alpha-D-mannose[Golgi] + KLMA 70202 M8[Golgi] => GDP[Golgi] + KLMA 70202 M8 GNG G1[Golgi]  (Golgi)

7464. KLMA 70202 M8 GLNG Golgi N linked glycosylation II sec MPOLI complex
   GDP-alpha-D-mannose[Golgi] + KLMA 70202 M8 GNG G1[Golgi] => GDP[Golgi] + KLMA 70202 M8 GNG G2[Golgi]  (Golgi)

7465. KLMA 70202 M8 GLNG Golgi N linked glycosylation III sec MPoLII complex
   7.8 GDP-alpha-D-mannose[Golgi] + KLMA 70202 M8 GNG G2[Golgi] => 7.8 GDP[Golgi] + KLMA 70202 M8 GNG G3[Golgi]  (Golgi)

7466. KLMA 70202 M8 GLNG Golgi N linked glycosylation II sec Mnn1p Mnn2p Mnn5p complex
   GDP-alpha-D-mannose[Golgi] + KLMA 70202 M8 GNG G3[Golgi] => GDP[Golgi] + KLMA 70202 M8 GNG G4[Golgi]  (Golgi)

7467. KLMA_70202_M8_GNG_G4 Mature
   KLMA 70202 M8 GNG G4[Golgi] => KLMA 70202 M8 GNG G4 mature[Golgi]  (Golgi)

7468. KLMA_70214_ERAD2B
   KLMA_70214_misf => KLMA_70214_misf_G1  (endoplasmic reticulum)

7469. KLMA_70214_ER no real function3
   KLMA_70214_misf_G1 => KLMA_70214_misf_G2  (endoplasmic reticulum)

7470. KLMA_70214_ER no real function4
   KLMA_70214_misf_G2 => KLMA_70214_misf_G3  (endoplasmic reticulum)

7471. KLMA 70214 GPImisfoldII
   KLMA_70214_misf_G3 => KLMA_70214_misf_G4  (endoplasmic reticulum)

7472. KLMA_70214_Survaliancecplx formation of misfoled protein_Yos9p_Hrd3p_Hrd1p_Usa1p_Der1p
   KLMA_70214_misf_G4 => KLMA_70214_misf_G5  (endoplasmic reticulum)

7473. KLMA 70214 ERAD sec Dsk2p Rad23p Uba1p complex
   KLMA 70214 misf G6 => KLMA 70214 misfolding  (cytoplasm)

7474. KLMA_70214_degradation_misfolding_c
   KLMA 70214 misfolding => KLMA 70214 subunit  (cytoplasm)

7475. r_KLMA_70214_subunit_degradation
   742 ATP + 742 H2O + KLMA 70214 subunit => 742 H+ + 742 ADP + 742 phosphate + 43 L-glycine + 48 L-serine + 19 L-glutamate + 18 L-glutamine + 17 L-aspartate + 47 L-alanine + 21 L-asparagine + 18 L-arginine + 28 L-threonine + 19 L-cysteine + 9 L-tryptophan + 13 L-methionine + 62 L-leucine + 43 L-valine + 46 L-isoleucine + 23 L-lysine + 24 L-proline + 7 L-histidine + 40 L-phenylalanine + 27 L-tyrosine  (cytoplasm)

7476. KLMA_70214_cycle_accumulation
   KLMA_70214_misf => KLMA_70214_misf2  (endoplasmic reticulum)

7477. KLMA_70214 Mature
   KLMA_70214[Golgi] => KLMA 70214 mature[Golgi]  (Golgi)

7478. KLMA 70216 OG M1 ERAD2B
   KLMA_70216_OG_M1_misf => KLMA_70216_OG_M1_misf_G1  (endoplasmic reticulum)

7479. KLMA_70216_OG_M1_ER no real function3
   KLMA_70216_OG_M1_misf_G1 => KLMA_70216_OG_M1_misf_G2  (endoplasmic reticulum)

7480. KLMA_70216_OG_M1_ER no real function4
   KLMA_70216_OG_M1_misf_G2 => KLMA_70216_OG_M1_misf_G3  (endoplasmic reticulum)

7481. KLMA 70216 OG M1 GPImisfoldII
   KLMA_70216_OG_M1_misf_G3 => KLMA_70216_OG_M1_misf_G4  (endoplasmic reticulum)

7482. KLMA_70216_OG_M1_Survaliancecplx formation of misfoled protein_Yos9p_Hrd3p_Hrd1p_Usa1p_Der1p
   KLMA_70216_OG_M1_misf_G4 => KLMA_70216_OG_M1_misf_G5  (endoplasmic reticulum)

7483. KLMA_70216_degradation_misfolding_c
   KLMA 70216 misfolding => KLMA 70216 subunit  (cytoplasm)

7484. r_KLMA_70216_subunit_degradation
   187 ATP + 187 H2O + KLMA 70216 subunit => 187 H+ + 187 ADP + 187 phosphate + 22 L-glycine + 14 L-serine + 3 L-glutamate + L-glutamine + 2 L-aspartate + 11 L-alanine + 2 L-asparagine + 3 L-arginine + 4 L-threonine + 5 L-cysteine + 7 L-methionine + 18 L-leucine + 14 L-valine + 16 L-isoleucine + 4 L-lysine + 4 L-proline + 2 L-histidine + 8 L-phenylalanine + 5 L-tyrosine  (cytoplasm)

7485. KLMA 70216 OG M1 cycle accumulation
   KLMA_70216_OG_M1_misf => KLMA_70216_OG_M1_misf2  (endoplasmic reticulum)

7486. KLMA 70216 OG M1 GLOG Golgi O linked manosylation I sec Kre2p ktr1p ktr3p complex
   3 GDP-alpha-D-mannose[Golgi] + KLMA 70216 OG M1[Golgi] => 3 GDP[Golgi] + KLMA 70216 OG M1 GOG G1[Golgi]  (Golgi)

7487. KLMA 70216 OG M1 GLOG Golgi O linked manosylation II sec Mnn1p complex
   2 GDP-alpha-D-mannose[Golgi] + KLMA 70216 OG M1 GOG G1[Golgi] => 2 GDP[Golgi] + KLMA 70216 OG M1 GOG G2[Golgi]  (Golgi)

7488. KLMA_70216_OG_M1_GOG_G2 Mature
   KLMA 70216 OG M1 GOG G2[Golgi] => KLMA 70216 OG M1 GOG G2 mature[Golgi]  (Golgi)

7489. KLMA 70218 GPI G6 ERAD2B
   KLMA_70218_GPI_G6_misf => KLMA_70218_GPI_G6_misf_G1  (endoplasmic reticulum)

7490. KLMA_70218_GPI_G6_ER no real function3
   KLMA_70218_GPI_G6_misf_G1 => KLMA_70218_GPI_G6_misf_G2  (endoplasmic reticulum)

7491. KLMA_70218_GPI_G6_ER no real function4
   KLMA_70218_GPI_G6_misf_G2 => KLMA_70218_GPI_G6_misf_G3  (endoplasmic reticulum)

7492. KLMA_70218_GPI_G6_Survaliancecplx formation of misfoled protein_Yos9p_Hrd3p_Hrd1p_Usa1p_Der1p
   KLMA_70218_GPI_G6_misf_G4 => KLMA_70218_GPI_G6_misf_G5  (endoplasmic reticulum)

7493. KLMA 70218 GPI G6 ERAD sec Dsk2p Rad23p Uba1p complex
   KLMA 70218 GPI G6 misf G6 => KLMA 70218 misfolding  (cytoplasm)

7494. KLMA_70218_degradation_misfolding_c
   KLMA 70218 misfolding => KLMA 70218 subunit  (cytoplasm)

7495. r_KLMA_70218_subunit_degradation
   370 ATP + 370 H2O + KLMA 70218 subunit => 370 H+ + 370 ADP + 370 phosphate + 13 L-glycine + 10 L-serine + 27 L-glutamate + 35 L-glutamine + 14 L-aspartate + 30 L-alanine + 22 L-asparagine + 18 L-arginine + 8 L-threonine + L-cysteine + 7 L-methionine + 21 L-leucine + 22 L-valine + 21 L-isoleucine + 15 L-lysine + 4 L-proline + 5 L-histidine + 5 L-phenylalanine + 8 L-tyrosine  (cytoplasm)

7496. KLMA 70218 GPI G6 cycle accumulation
   KLMA_70218_GPI_G6_misf => KLMA_70218_GPI_G6_misf2  (endoplasmic reticulum)

7497. KLMA_70218_GPI_G6 Mature
   KLMA 70218 GPI G6[Golgi] => KLMA 70218 GPI G6 mature[Golgi]  (Golgi)

7498. KLMA 70223 M9 ERAD2B
   KLMA_70223_M9_misf => KLMA_70223_M9_misf_G1  (endoplasmic reticulum)

7499. KLMA 70223 M9 GPImisfoldII
   KLMA_70223_M9_misf_G3 => KLMA_70223_M9_misf_G4  (endoplasmic reticulum)

7500. KLMA 70223 M9 sec Cue1p Ubc6p Ubc7p Hrd1p Hrd3p Der1p complex
   KLMA_70223_M9_misf_G4 => KLMA_70223_M9_misf_G5  (endoplasmic reticulum)

7501. KLMA 70223 M9 ERADM2 sec Cue1p Ubc6p Ubc7p Doa10p complex
   KLMA_70223_M9_misf_G4 => KLMA_70223_M9_misf_G5  (endoplasmic reticulum)

7502. KLMA_70223_degradation_misfolding_c
   KLMA 70223 misfolding => KLMA 70223 subunit  (cytoplasm)

7503. r_KLMA_70223_subunit_degradation
   382 ATP + 382 H2O + KLMA 70223 subunit => 382 H+ + 382 ADP + 382 phosphate + 19 L-glycine + 22 L-serine + 20 L-glutamate + 3 L-glutamine + 21 L-aspartate + 17 L-alanine + 12 L-asparagine + 16 L-arginine + 13 L-threonine + 2 L-cysteine + 3 L-tryptophan + 9 L-methionine + 31 L-leucine + 24 L-valine + 23 L-isoleucine + 24 L-lysine + 7 L-proline + 8 L-histidine + 13 L-phenylalanine + 8 L-tyrosine  (cytoplasm)

7504. KLMA 70223 M9 cycle accumulation
   KLMA_70223_M9_misf => KLMA_70223_M9_misf2  (endoplasmic reticulum)

7505. KLMA 70223 M8 GLNG Golgi N linked glycosylation I sec Och1p complex
   2 GDP-alpha-D-mannose[Golgi] + KLMA 70223 M8[Golgi] => 2 GDP[Golgi] + KLMA 70223 M8 GNG G1[Golgi]  (Golgi)

7506. KLMA 70223 M8 GLNG Golgi N linked glycosylation II sec MPOLI complex
   2 GDP-alpha-D-mannose[Golgi] + KLMA 70223 M8 GNG G1[Golgi] => 2 GDP[Golgi] + KLMA 70223 M8 GNG G2[Golgi]  (Golgi)

7507. KLMA 70223 M8 GLNG Golgi N linked glycosylation III sec MPoLII complex
   15.6 GDP-alpha-D-mannose[Golgi] + KLMA 70223 M8 GNG G2[Golgi] => 15.6 GDP[Golgi] + KLMA 70223 M8 GNG G3[Golgi]  (Golgi)

7508. KLMA 70223 M8 GLNG Golgi N linked glycosylation II sec Mnn1p Mnn2p Mnn5p complex
   2 GDP-alpha-D-mannose[Golgi] + KLMA 70223 M8 GNG G3[Golgi] => 2 GDP[Golgi] + KLMA 70223 M8 GNG G4[Golgi]  (Golgi)

7509. KLMA_70223_M8_GNG_G4 Mature
   KLMA 70223 M8 GNG G4[Golgi] => KLMA 70223 M8 GNG G4 mature[Golgi]  (Golgi)

7510. KLMA_70223_M8_GNG_G4_mature_GLER3_final demand
   KLMA_70223_mature => KLMA_70223_folding  (endoplasmic reticulum)

7511. KLMA 70251 OG M1 ERAD2B
   KLMA_70251_OG_M1_misf => KLMA_70251_OG_M1_misf_G1  (endoplasmic reticulum)

7512. KLMA_70251_OG_M1_ER no real function3
   KLMA_70251_OG_M1_misf_G1 => KLMA_70251_OG_M1_misf_G2  (endoplasmic reticulum)

7513. KLMA_70251_OG_M1_ER no real function4
   KLMA_70251_OG_M1_misf_G2 => KLMA_70251_OG_M1_misf_G3  (endoplasmic reticulum)

7514. KLMA 70251 OG M1 GPImisfoldII
   KLMA_70251_OG_M1_misf_G3 => KLMA_70251_OG_M1_misf_G4  (endoplasmic reticulum)

7515. KLMA 70251 OG M1 sec Cue1p Ubc6p Ubc7p Hrd1p Hrd3p Der1p complex
   KLMA_70251_OG_M1_misf_G4 => KLMA_70251_OG_M1_misf_G5  (endoplasmic reticulum)

7516. KLMA 70251 OG M1 ERADM2 sec Cue1p Ubc6p Ubc7p Doa10p complex
   KLMA_70251_OG_M1_misf_G4 => KLMA_70251_OG_M1_misf_G5  (endoplasmic reticulum)

7517. KLMA_70251_degradation_misfolding_c
   KLMA 70251 misfolding => KLMA 70251 subunit  (cytoplasm)

7518. r_KLMA_70251_subunit_degradation
   692 ATP + 692 H2O + KLMA 70251 subunit => 692 H+ + 692 ADP + 692 phosphate + 46 L-glycine + 25 L-serine + 42 L-glutamate + 15 L-glutamine + 37 L-aspartate + 31 L-alanine + 20 L-asparagine + 19 L-arginine + 35 L-threonine + 3 L-cysteine + 12 L-tryptophan + 14 L-methionine + 47 L-leucine + 17 L-valine + 33 L-isoleucine + 37 L-lysine + 33 L-proline + 13 L-histidine + 27 L-phenylalanine + 28 L-tyrosine  (cytoplasm)

7519. KLMA 70251 OG M1 cycle accumulation
   KLMA_70251_OG_M1_misf => KLMA_70251_OG_M1_misf2  (endoplasmic reticulum)

7520. KLMA 70251 OG M1 GLOG Golgi O linked manosylation I sec Kre2p ktr1p ktr3p complex
   3 GDP-alpha-D-mannose[Golgi] + KLMA 70251 OG M1[Golgi] => 3 GDP[Golgi] + KLMA 70251 OG M1 GOG G1[Golgi]  (Golgi)

7521. KLMA 70251 OG M1 GLOG Golgi O linked manosylation II sec Mnn1p complex
   2 GDP-alpha-D-mannose[Golgi] + KLMA 70251 OG M1 GOG G1[Golgi] => 2 GDP[Golgi] + KLMA 70251 OG M1 GOG G2[Golgi]  (Golgi)

7522. KLMA_70251_OG_M1_GOG_G2 Mature
   KLMA 70251 OG M1 GOG G2[Golgi] => KLMA 70251 OG M1 GOG G2 mature[Golgi]  (Golgi)

7523. KLMA_70251_OG_M1_GOG_G2_mature_GLER3_final demand
   KLMA_70251_mature => KLMA_70251_folding  (endoplasmic reticulum)

7524. KLMA_70261 folding into mm
   KLMA_70261_peptide => KLMA_70261_folding  (mitochondrial membrane)

7525. KLMA_70261 Misfolding
   KLMA_70261_folding => KLMA_70261_misfolding  (mitochondrial membrane)

7526. KLMA_70261 Misfolding
   KLMA_70261_misfolding => KLMA_70261_subunit  (mitochondrial membrane)

7527. KLMA 70262 M9 ERAD2B
   KLMA_70262_M9_misf => KLMA_70262_M9_misf_G1  (endoplasmic reticulum)

7528. KLMA 70262 M9 GPImisfoldII
   KLMA_70262_M9_misf_G3 => KLMA_70262_M9_misf_G4  (endoplasmic reticulum)

7529. KLMA 70262 M9 sec Cue1p Ubc6p Ubc7p Hrd1p Hrd3p Der1p complex
   KLMA_70262_M9_misf_G4 => KLMA_70262_M9_misf_G5  (endoplasmic reticulum)

7530. KLMA 70262 M9 ERADM2 sec Cue1p Ubc6p Ubc7p Doa10p complex
   KLMA_70262_M9_misf_G4 => KLMA_70262_M9_misf_G5  (endoplasmic reticulum)

7531. KLMA_70262_degradation_misfolding_c
   KLMA 70262 misfolding => KLMA 70262 subunit  (cytoplasm)

7532. r_KLMA_70262_subunit_degradation
   375 ATP + 375 H2O + KLMA 70262 subunit => 375 H+ + 375 ADP + 375 phosphate + 20 L-glycine + 22 L-serine + 18 L-glutamate + 4 L-glutamine + 15 L-aspartate + 9 L-alanine + 12 L-asparagine + 9 L-arginine + 22 L-threonine + L-cysteine + 4 L-tryptophan + 8 L-methionine + 31 L-leucine + 22 L-valine + 22 L-isoleucine + 22 L-lysine + 15 L-proline + 8 L-histidine + 14 L-phenylalanine + 12 L-tyrosine  (cytoplasm)

7533. KLMA 70262 M9 cycle accumulation
   KLMA_70262_M9_misf => KLMA_70262_M9_misf2  (endoplasmic reticulum)

7534. KLMA 70262 M8 GLNG Golgi N linked glycosylation I sec Och1p complex
   3 GDP-alpha-D-mannose[Golgi] + KLMA 70262 M8[Golgi] => 3 GDP[Golgi] + KLMA 70262 M8 GNG G1[Golgi]  (Golgi)

7535. KLMA 70262 M8 GLNG Golgi N linked glycosylation II sec MPOLI complex
   3 GDP-alpha-D-mannose[Golgi] + KLMA 70262 M8 GNG G1[Golgi] => 3 GDP[Golgi] + KLMA 70262 M8 GNG G2[Golgi]  (Golgi)

7536. KLMA 70262 M8 GLNG Golgi N linked glycosylation III sec MPoLII complex
   23.4 GDP-alpha-D-mannose[Golgi] + KLMA 70262 M8 GNG G2[Golgi] => 23.4 GDP[Golgi] + KLMA 70262 M8 GNG G3[Golgi]  (Golgi)

7537. KLMA 70262 M8 GLNG Golgi N linked glycosylation II sec Mnn1p Mnn2p Mnn5p complex
   3 GDP-alpha-D-mannose[Golgi] + KLMA 70262 M8 GNG G3[Golgi] => 3 GDP[Golgi] + KLMA 70262 M8 GNG G4[Golgi]  (Golgi)

7538. KLMA_70262_M8_GNG_G4 Mature
   KLMA 70262 M8 GNG G4[Golgi] => KLMA 70262 M8 GNG G4 mature[Golgi]  (Golgi)

7539. KLMA_70262_M8_GNG_G4_mature_GLER3_final demand
   KLMA_70262_mature => KLMA_70262_folding  (endoplasmic reticulum)

7540. KLMA_70286 folding into m
   KLMA 70286 peptide => KLMA 70286 folding  (mitochondrion)

7541. KLMA_70286 Misfolding
   KLMA 70286 folding => KLMA 70286 misfolding  (mitochondrion)

7542. KLMA_70286 Misfolding
   KLMA 70286 misfolding => KLMA 70286 subunit  (mitochondrion)

7543. KLMA 70289 M9 ERAD2B
   KLMA_70289_M9_misf => KLMA_70289_M9_misf_G1  (endoplasmic reticulum)

7544. KLMA 70289 M9 GPImisfoldII
   KLMA_70289_M9_misf_G3 => KLMA_70289_M9_misf_G4  (endoplasmic reticulum)

7545. KLMA_70289_M9_Survaliancecplx formation of misfoled protein_Yos9p_Hrd3p_Hrd1p_Usa1p_Der1p
   KLMA_70289_M9_misf_G4 => KLMA_70289_M9_misf_G5  (endoplasmic reticulum)

7546. KLMA_70289_degradation_misfolding_c
   KLMA 70289 misfolding => KLMA 70289 subunit  (cytoplasm)